# Riboflavin metabolism - Helicobacter pylori oki154
KEGG pathway hpye00740
Organism: Helicobacter pylori oki154 (Prokaryotes > Bacteria > Campylobacterota > Helicobacter)
Derived from the reference map by orthology, which does not show that the pathway is active here.
Class: Metabolism > Metabolism of cofactors and vitamins

Riboflavin biosynthesis, plants and bacteria, GTP => riboflavin/FMN/FAD (module M00125, partly present):
1) GTP => 2,5-Diamino-6-(5-phospho-D-ribosylamino)pyrimidin-4(3H)-one. GTP + 4 H2O <=> Formate + 2,5-Diamino-6-(5-phospho-D-ribosylamino)pyrimidin-4(3H)-one + 2 Orthophosphate (R00425, EC 3.5.4.25). Catalysed by GTP cyclohydrolase II: HPOKI154_04080; 3,4-dihydroxy 2-butanone 4-phosphate synthase / GTP cyclohydrolase II: HPOKI154_04090.
2) 2,5-Diamino-6-(5-phospho-D-ribosylamino)pyrimidin-4(3H)-one => 5-Amino-6-(5'-phosphoribosylamino)uracil. 2,5-Diamino-6-(5-phospho-D-ribosylamino)pyrimidin-4(3H)-one + H2O <=> 5-Amino-6-(5'-phosphoribosylamino)uracil + Ammonia (R03459, EC 3.5.4.26). Catalysed by diaminohydroxyphosphoribosylaminopyrimidine deaminase / 5-amino-6-(5-phosphoribosylamino)uracil reductase: HPOKI154_07540.
3) 5-Amino-6-(5'-phosphoribosylamino)uracil => 5-Amino-6-(5'-phospho-D-ribitylamino)uracil. 5-Amino-6-(5'-phospho-D-ribitylamino)uracil + NADP+ <=> 5-Amino-6-(5'-phosphoribosylamino)uracil + NADPH + H+ (R03458, EC 1.1.1.193). Catalysed by diaminohydroxyphosphoribosylaminopyrimidine deaminase / 5-amino-6-(5-phosphoribosylamino)uracil reductase: HPOKI154_07540.
4) 5-Amino-6-(5'-phospho-D-ribitylamino)uracil => 5-Amino-6-(1-D-ribitylamino)uracil. Reaction R07280. No gene is listed for this step.
5) New starting compound: D-Ribulose 5-phosphate => L-3,4-Dihydroxybutan-2-one 4-phosphate. D-Ribulose 5-phosphate <=> L-3,4-Dihydroxybutan-2-one 4-phosphate + Formate (R07281, EC 4.1.99.12). Catalysed by 3,4-dihydroxy 2-butanone 4-phosphate synthase / GTP cyclohydrolase II: HPOKI154_04090.
6) 5-Amino-6-(1-D-ribitylamino)uracil + L-3,4-Dihydroxybutan-2-one 4-phosphate => 6,7-Dimethyl-8-(D-ribityl)lumazine. 5-Amino-6-(1-D-ribitylamino)uracil + L-3,4-Dihydroxybutan-2-one 4-phosphate <=> 6,7-Dimethyl-8-(D-ribityl)lumazine + 2 H2O + Orthophosphate (R04457, EC 2.5.1.78). Catalysed by 6,7-dimethyl-8-ribityllumazine synthase: ribH (HPOKI154_08050).
7) 6,7-Dimethyl-8-(D-ribityl)lumazine => Riboflavin. 2 6,7-Dimethyl-8-(D-ribityl)lumazine <=> Riboflavin + 5-Amino-6-(1-D-ribitylamino)uracil (R00066, EC 2.5.1.9). Catalysed by riboflavin synthase: HPOKI154_00080.
8) Riboflavin => FMN. ATP + Riboflavin <=> ADP + FMN (R00549, EC 2.7.1.26). Catalysed by riboflavin kinase / FMN adenylyltransferase: HPOKI154_01910.
9) FMN => FAD. ATP + FMN <=> Diphosphate + FAD (R00161, EC 2.7.7.2). Catalysed by riboflavin kinase / FMN adenylyltransferase: HPOKI154_01910.

Further reactions:
Dimethylallyl phosphate + Reduced FMN => Prenylated FMNH2. Dimethylallyl phosphate + Reduced FMN <=> Prenylated FMNH2 + Orthophosphate (R11225, EC 2.5.1.129). Catalysed by flavin prenyltransferase: HPOKI154_07385.
Prenol => Dimethylallyl phosphate. Prenol + ATP <=> Dimethylallyl phosphate + ADP (R12897, EC 2.7.1.-). Catalysed by hydroxyethylthiazole kinase: HPOKI154_04325.
